L-valine degradation I in Acutalibacter muris
Subsystem of KB18 (AGStecher/OMM12-Resource), a genome-scale metabolic model of Acutalibacter muris. It holds 6 reactions and 2 genes.

1. 2-Methyl-3-oxopropanoate:NAD+ oxidoreductase (CoA-propanoylating), EC 1.2.1.27
   NAD + CoA + 3-Oxo-2-methylpropanoate => CO2 + NADH + Propionyl-CoA  (cytosol)
   Genes: QQR29903_1

2. L-Leucine:2-oxoglutarate aminotransferase, EC 2.6.1.42
   2-Oxoglutarate + L-Leucine <=> L-Glutamate + 4MOP  (cytosol)
   Genes: QQR28934_1

3. L-Valine:2-oxoglutarate aminotransferase, EC 2.6.1.42
   2-Oxoglutarate + L-Valine <=> L-Glutamate + 3-Methyl-2-oxobutanoate  (cytosol)
   Genes: QQR28934_1

4. L-Isoleucine:2-oxoglutarate aminotransferase, EC 2.6.1.42
   2-Oxoglutarate + L-Isoleucine <=> L-Glutamate + 3MOP  (cytosol)
   Genes: QQR28934_1

5. 3-Oxopropanoate:NAD+ oxidoreductase (decarboxylating, CoA-acetylating), EC 1.2.1.27
   H2O + NAD + CoA + 3-Oxo-2-methylpropanoate => H+ + NADH + H2CO3 + Propionyl-CoA  (cytosol)
   Genes: QQR29903_1

6. (S)-Methylmalonate semialdehyde:NAD+ oxidoreductase (CoA-propanoylating), EC 1.2.1.27
   NAD + CoA + (2S)-2-methyl-3-oxopropanoate => CO2 + NADH + Propionyl-CoA  (cytosol)
   Genes: QQR29903_1